# De Novo Triacylglycerol Biosynthesis TG(10:0/21:0/a-13:0) (SMP0105014, PW106055)

Organism: Rattus norvegicus
Category: Metabolic

## Steps
1. NADH + Dihydroxyacetone phosphate + Hydrogen Ion => NAD + Glycerol 3-phosphate; catalysed by Glycerol-3-phosphate dehydrogenase [NAD(+)], cytoplasmic (Gpd1l)
2. Decanoyl-CoA + Glycerol 3-phosphate => Coenzyme A + LPA(10:0/0:0); catalysed by Glycerol-3-phosphate acyltransferase 2, mitochondrial (Gpat2)
3. Transport: LPA(10:0/0:0) [Mitochondrial Outer Membrane] => LPA(10:0/0:0) [Endoplasmic Reticulum Membrane]
4. Heneicosanoyl-CoA + LPA(10:0/0:0) => Coenzyme A + PA(10:0/21:0); catalysed by 1-acylglycerol-3-phosphate O-acyltransferase 1
5. Water + PA(10:0/21:0) => DG(10:0/21:0/0:0) + Phosphate; catalysed by Lipin 2
6. Anteisotridecanoyl-CoA + DG(10:0/21:0/0:0) => Coenzyme A + TG(10:0/21:0/a-13:0); catalysed by Diacylglycerol O-acyltransferase (Dgat1)

## Linked pathways
Glycolysis via Dihydroxyacetone phosphate

## Proteins
Glycerol-3-phosphate dehydrogenase [NAD(+)] (Gpd1l, D3ZAP9); Glycerol-3-phosphate acyltransferase 2, mitochondrial (Gpat2, D3ZI76); 1-acylglycerol-3-phosphate O-acyltransferase 1; Lipin 2; Diacylglycerol O-acyltransferase 1 (Dgat1, Q9ERM3)

## Metabolites
Anteisotridecanoyl-CoA; Coenzyme A; DG(10:0/21:0/0:0); Decanoyl-CoA; Dihydroxyacetone phosphate; Glycerol 3-phosphate; Heneicosanoyl-CoA; Hydrogen Ion; LPA(10:0/0:0); NAD; NADH; PA(10:0/21:0); Phosphate; TG(10:0/21:0/a-13:0); Water

## Summary
A triglyceride (TG, triacylglycerol, TAG, or triacylglyceride) is an ester derived from glycerol and three fatty acids. Triglycerides are the main constituents of body fat in humans and other animals, as well as vegetable fat. They are also present in the blood to enable the bidirectional transference of adipose fat and blood glucose from the liver, and are a major component of human skin oils (Wikipedia). De novo biosynthesis of triglycerides is also known as the phosphatidic acid pathway, and it is mainly associated with the liver and adipose tissue. All membrane-localized enzymes are coloured dark green in the image. First, dihydroxyacetone phosphate (or glycerone phosphate) from glycolysis is used by the cytosolic enzyme glycerol-3-phosphate dehydrogenase [NAD(+)] to synthesize sn-glycerol 3-phosphate. Second, the mitochondrial outer membrane enzyme glycerol-3-phosphate acyltransferase esterifies an acyl-group to the sn-1 position of sn-glycerol 3-phosphate to form 1-acyl-sn-glycerol 3-phosphate (lysophosphatidic acid or LPA). The next three steps are localized to the endoplasmic reticulum membrane. The enzyme 1-acyl-sn-glycerol-3-phosphate acyltransferase converts LPA into phosphatidic acid (1,2-diacyl-sn-glycerol 3-phosphate) by esterifying an acyl-group to the sn-2 position of the glycerol backbone. Next, magnesium-dependent phosphatidate phosphatase catalyzes the conversion of phosphatidic acid into diacylglycerol. Last, the enzyme diacylglycerol O-acyltransferase synthesizes triacylglycerol from diacylglycerol and a fatty acyl-CoA.